Atrazine degradation - Klebsiella sp. PCX
KEGG pathway klx00791
Organism: Klebsiella sp. PCX (Prokaryotes > Bacteria > Enterobacteria > Klebsiella)
Projected from a reference pathway through KEGG orthologs, so not all of it need apply to this organism.
Only part of this genome's gene assignments is listed here.
Class: Metabolism > Xenobiotics biodegradation and metabolism

Reactions:
- Urea => CO2. Urea + H2O <=> CO2 + 2 Ammonia (R00131, EC 3.5.1.5). Catalysed by urease subunit alpha: ureC (GQR96_21370); urease subunit gamma: GQR96_21360.
- Urea-1-carboxylate => CO2. Urea-1-carboxylate + H2O <=> 2 CO2 + 2 Ammonia (R00005, EC 3.5.1.54). Catalysed by allophanate hydrolase: atzF (GQR96_12150).
- Urea => HCO3-. Urea + 2 H2O <=> HCO3- + 2 Ammonia (R13420, EC 3.5.1.5). Catalysed by urease subunit alpha: ureC; urease subunit gamma: GQR96_21360.
- Carboxyguanidine + H2O <=> Urea-1-carboxylate + Ammonia (R13628, EC 3.5.1.140). Catalysed by carboxyguanidine deiminase: GQR96_12160.
